Alanine and aspartate metabolism in Streptococcus agalactiae CCUG 37736
Subsystem of AGORA2 Streptococcus agalactiae CCUG 37736, a genome-scale metabolic model of Streptococcus agalactiae CCUG 37736, version 2.01. It holds 8 reactions and 8 genes.

1. Alanine Racemase (ALAR), EC 5.1.1.1
   L-alanine ⇌ D-alanine  (cytosol)
   Genes: 1105258.3.388.peg
   Rhea 20252; KEGG R00401; MetaNetX MNXR95693

2. D-alanine--D-alanine ligase (EC 6.3.2.4) (ALAALA)
   2 D-alanine + ATP → ADP + D-Alanyl-D-alanine + H+ + phosphate  (cytosol)
   MetaNetX MNXR614

3. N-Acetyl-L-Aspartate Amidohydrolase (NACASPAH), EC 3.5.1.15
   N-acetyl-L-aspartate(2-) + H2O → Acetate + L-aspartate  (cytosol)
   Genes: SAG0059_RS118875
   MetaNetX MNXR101806

4. argininosuccinate synthase, reversible (ARGSSr), EC 6.3.4.5
   L-aspartate + ATP + L-citrulline ⇌ AMP + N(omega)-(L-Arginino)succinate + H+ + Diphosphate  (cytosol)
   Genes: 1105258.3.847_23.peg
   MetaNetX MNXR783

5. Argininosuccinate Lyase (ARGSL), EC 4.3.2.1
   N(omega)-(L-Arginino)succinate ⇌ L-arginine + Fumarate  (cytosol)
   Genes: 1105258.3.1834_25.peg or 1105258.3.846_26.peg
   Rhea 24023; KEGG R01086; MetaNetX MNXR95948

6. asparagine synthetase (ASNS2), EC 6.3.1.1
   L-aspartate + ATP + Ammonium → AMP + L-asparagine + H+ + Diphosphate  (cytosol)
   Genes: 1105258.3.1731.peg
   MetaNetX MNXR81756

7. L-Asparagine Amidohydrolase / Cyanoamino Acid Metabolism / Nitrogen Metabolism Ec:3.5.1.1 Ec:3.5.1.38 (r0127)
   L-asparagine + H2O → L-aspartate + Ammonium  (cytosol)
   Genes: 1105258.3.383_15.peg
   MetaNetX MNXR81754

8. Aspartate Transaminase (ASPTA), EC 2.6.1.1
   2-Oxoglutarate + L-aspartate ⇌ L-glutamate + Oxaloacetate  (cytosol)
   Genes: 1105258.3.915.peg
   Rhea 21827; KEGG R00355; MetaNetX MNXR96079